One subsystem of 1310.8 (emmamglass/PATHGENN), a genome-scale metabolic model of Streptococcus sobrinus: 7 reactions and 7 genes.
The model file names no subsystems; reactions are grouped by the subsystem or pathway that their identifiers have in BiGG, VMH, KEGG or MetaCyc, so a group may be only a fragment of its pathway.
The model names genes by KEGG entries, such as ssob:DK181_09700. These are probably homologs, not this organism's own genes.

1. Fructose-Bisphosphate Aldolase, Putative, EC 4.1.2.13
   Glyceraldehyde3-phosphate + Glycerone-phosphate <-> D-fructose-1,6-bisphosphate  (cytosol)
   Genes: ssob:DK181_09700 or ssob:DK181_01055

2. Phosphofructokinase, EC 2.7.1.11
   ATP + D-fructose-6-phosphate <-> ADP + H+ + D-fructose-1,6-bisphosphate  (cytosol)
   Genes: ssob:DK181_04075

3. 5,10-methylenetetrahydromethanopterin:glycine hydroxymethyltransferase, EC 2.1.2.-, 2.1.2.1
   H4MPT + L-Serine <-> 5,10-Methylenetetrahydromethanopterin + H2O + Glycine  (cytosol)
   Genes: ssob:DK181_05235

4. (2S)-Lactyl-2-Diphospho-5'-Guanosine:7,8-Didemethyl-8-Hydroxy-5-Deazariboflavin Lactylphosphotransferase, EC 2.7.8.28
   7,8-didemethyl-8-hydroxy-5-deazariboflavin + lactyl-(2)-diphospho-(5')-guanosine -> 10-[(2S,3S,4R)-5-{[(1S)-1-carboxylatoethyl phosphonato]oxy}-2,3,4-trihydroxypentyl]-8-hydroxy- 2,4-dioxo-2H,3H,4H,10H-pyrimido[4,5-b]quinolin-3-ide + H+ + GMP  (cytosol)
   Genes: mvn:Mevan_1392

5. L-glutamate:coenzyme F420-0 ligase (GDP-forming), EC 6.3.2.31
   L-Glutamate + GTP + 10-[(2S,3S,4R)-5-{[(1S)-1-carboxylatoethyl phosphonato]oxy}-2,3,4-trihydroxypentyl]-8-hydroxy- 2,4-dioxo-2H,3H,4H,10H-pyrimido[4,5-b]quinolin-3-ide -> Coenzyme F420-1 + Phosphate + GDP + H+  (cytosol)
   Genes: pud:G9Q38_02375

6. L-glutamate:coenzyme F420-1 ligase (GDP-forming), EC 6.3.2.34
   Coenzyme F420-1 + L-Glutamate + GTP -> Coenzyme F420 + Phosphate + GDP + H+  (cytosol)
   Genes: pud:G9Q38_02375

7. S-FORMYLGLUTATHIONE-HYDROLASE-RXN, EC 3.1.2.12
   S-Formylglutathione + H2O <-> GSH + Formate + H+  (cytosol)
   Genes: pgi:PG_0425

Genes: ssob:DK181_09700, ssob:DK181_01055, ssob:DK181_05235, mvn:Mevan_1392, ssob:DK181_04075, pgi:PG_0425, pud:G9Q38_02375

Subsystem: Methane metabolism